PWY-8279 in an organism or community that the file does not name
Subsystem of BL (cumbof/muODE), a genome-scale metabolic model of an organism or community that the file does not name. It holds 64 reactions and 5 genes.

1. Butanoate:CoA ligase (AMP-forming) (rxn00873_c0), EC 6.2.1.2, 6.2.1.3
   ATP + CoA + Butyrate => PPi + H+ + AMP + Butyryl-CoA  (cytosol)
   Genes: CP001095_1_1054 or CP001095_1_1631 or CP001095_1_425 or CP001095_1_607

2. Palmitate:CoA ligase (AMP-forming) (rxn00947_c0), EC 6.2.1.2, 6.2.1.3
   ATP + CoA + Palmitate => PPi + H+ + AMP + Palmitoyl-CoA  (cytosol)
   Genes: CP001095_1_1054 or CP001095_1_1631 or CP001095_1_425 or CP001095_1_607

3. FACOAL140(ISO) (rxn05247_c0), EC 6.2.1.2, 6.2.1.3
   ATP + CoA + fa1 => PPi + AMP + fa1coa  (cytosol)
   Genes: CP001095_1_1054 or CP001095_1_1631 or CP001095_1_425 or CP001095_1_607

4. FACOAL150(anteiso) (rxn05248_c0), EC 6.2.1.2, 6.2.1.3
   ATP + CoA + fa4 => PPi + AMP + fa4coa  (cytosol)
   Genes: CP001095_1_1054 or CP001095_1_1631 or CP001095_1_425 or CP001095_1_607

5. FACOAL150(ISO) (rxn05249_c0), EC 6.2.1.2, 6.2.1.3
   ATP + CoA + fa3 => PPi + AMP + fa3coa  (cytosol)
   Genes: CP001095_1_1054 or CP001095_1_1631 or CP001095_1_425 or CP001095_1_607

6. FACOAL160(ISO) (rxn05250_c0), EC 6.2.1.2, 6.2.1.3
   ATP + CoA + fa6 => PPi + AMP + fa6coa  (cytosol)
   Genes: CP001095_1_1054 or CP001095_1_1631 or CP001095_1_425 or CP001095_1_607

7. FACOAL170(anteiso) (rxn05251_c0), EC 6.2.1.2, 6.2.1.3
   ATP + CoA + fa12 => PPi + AMP + fa12coa  (cytosol)
   Genes: CP001095_1_1054 or CP001095_1_1631 or CP001095_1_425 or CP001095_1_607

8. FACOAL170(ISO) (rxn05252_c0), EC 6.2.1.2, 6.2.1.3
   ATP + CoA + fa11 => PPi + AMP + fa11coa  (cytosol)
   Genes: CP001095_1_1054 or CP001095_1_1631 or CP001095_1_425 or CP001095_1_607

9. (3R)-3-Hydroxybutanoyl-[acyl-carrier-protein] hydro-lyase (rxn05330_c0), EC 2.3.1.85, 2.3.1.86
   D-3-Hydroxyhexanoyl-[acp] <=> H2O + (2E)-Hexenoyl-[acp]  (cytosol)
   Genes: CP001095_1_1054 or CP001095_1_1631 or CP001095_1_2346 or CP001095_1_425 or CP001095_1_607

10. Hexanoyl-[acyl-carrier protein]:oxoacyl- and enoyl-reducing and thioester-hydrolysing) (rxn05357_c0), EC 2.3.1.85, 2.3.1.86
   H+ + NADPH + (2E)-Hexenoyl-[acp] => NADP + Hexanoyl-ACP  (cytosol)
   Genes: CP001095_1_1054 or CP001095_1_1631 or CP001095_1_2346 or CP001095_1_425 or CP001095_1_607

11. hexanoyl-[acyl-carrier protein]:malonyl-[acyl-carrier-protein] C-acyltransferase (decarboxylating) (rxn05350_c0), EC 2.3.1.85, 2.3.1.86
   H+ + Hexanoyl-ACP + Malonyl-acyl-carrierprotein- => CO2 + 3-oxooctanoyl-acp + ACP  (cytosol)
   Genes: CP001095_1_1054 or CP001095_1_1631 or CP001095_1_425 or CP001095_1_607

12. (3R)-3-Hydroxyoctanoyl-[acyl-carrier-protein]:NADP+ oxidoreductase (rxn05341_c0), EC 2.3.1.85, 2.3.1.86
   NADP + (R)-3-Hydroxyoctanoyl-[acyl-carrier protein] <=> H+ + NADPH + 3-oxooctanoyl-acp  (cytosol)
   Genes: CP001095_1_1054 or CP001095_1_1631 or CP001095_1_2346 or CP001095_1_425 or CP001095_1_607

13. (3R)-3-Hydroxypalmitoyl-[acyl-carrier-protein] hydro-lyase (rxn05332_c0), EC 2.3.1.85, 2.3.1.86
   R-3-hydroxypalmitoyl-acyl-carrierprotein- <=> H2O + (2E)-Hexadecenoyl-[acp]  (cytosol)
   Genes: CP001095_1_1054 or CP001095_1_1631 or CP001095_1_2346 or CP001095_1_425 or CP001095_1_607

14. Hexadecanoyl-[acyl-carrier protein:malonyl-CoA C-acyltransferase(decarboxylating, oxoacyl- and enoyl-reducing and thioester-hydrolysing) (rxn05354_c0), EC 2.3.1.85, 2.3.1.86
   H+ + NADPH + (2E)-Hexadecenoyl-[acp] => NADP + hexadecanoyl-acp  (cytosol)
   Genes: CP001095_1_1054 or CP001095_1_1631 or CP001095_1_2346 or CP001095_1_425 or CP001095_1_607

15. (3R)-3-Hydroxybutanoyl-[acyl-carrier-protein] hydro-lyase (rxn05334_c0), EC 2.3.1.85, 2.3.1.86
   (R)-3-Hydroxyoctanoyl-[acyl-carrier protein] => H2O + (2E)-Octenoyl-[acp]  (cytosol)
   Genes: CP001095_1_1054 or CP001095_1_1631 or CP001095_1_2346 or CP001095_1_425 or CP001095_1_607

16. Octanoyl-[acyl-carrier protein]:malonyl-CoA C-acyltransferase(decarboxylating, oxoacyl- and enoyl-reducing and thioester-hydrolysing) (rxn05352_c0), EC 2.3.1.85, 2.3.1.86
   H+ + NADPH + (2E)-Octenoyl-[acp] => NADP + Octanoyl-ACP  (cytosol)
   Genes: CP001095_1_1054 or CP001095_1_1631 or CP001095_1_2346 or CP001095_1_425 or CP001095_1_607

17. Octanoyl-[acyl-carrier protein]:malonyl-[acyl-carrier-protein] C-acyltransferase (decarboxylating) (rxn05343_c0), EC 2.3.1.85, 2.3.1.86
   H+ + Octanoyl-ACP + Malonyl-acyl-carrierprotein- => CO2 + 3-oxodecanoyl-acp + ACP  (cytosol)
   Genes: CP001095_1_1054 or CP001095_1_1631 or CP001095_1_425 or CP001095_1_607

18. (3R)-3-Hydroxydecanoyl-[acyl-carrier-protein]:NADP+ oxidoreductase (rxn05338_c0), EC 2.3.1.85, 2.3.1.86
   H+ + NADPH + 3-oxodecanoyl-acp => NADP + (R)-3-Hydroxydecanoyl-[acyl-carrier protein]  (cytosol)
   Genes: CP001095_1_1054 or CP001095_1_1631 or CP001095_1_2346 or CP001095_1_425 or CP001095_1_607

19. (3R)-3-Hydroxybutanoyl-[acyl-carrier-protein] hydro-lyase (rxn05333_c0), EC 2.3.1.85, 2.3.1.86
   (R)-3-Hydroxydecanoyl-[acyl-carrier protein] <=> H2O + (2E)-Decenoyl-[acp]  (cytosol)
   Genes: CP001095_1_1054 or CP001095_1_1631 or CP001095_1_2346 or CP001095_1_425 or CP001095_1_607

20. Decanoyl-[acyl-carrier protein]:malonyl-CoA C-acyltransferase(decarboxylating, oxoacyl- and enoyl-reducing and thioester-hydrolysing) (rxn05356_c0), EC 2.3.1.85, 2.3.1.86
   H+ + NADPH + (2E)-Decenoyl-[acp] => NADP + Decanoyl-ACP  (cytosol)
   Genes: CP001095_1_1054 or CP001095_1_1631 or CP001095_1_2346 or CP001095_1_425 or CP001095_1_607

21. Decanoyl-[acyl-carrier protein]:malonyl-[acyl-carrier-protein] C-acyltransferase (decarboxylating) (rxn05348_c0), EC 2.3.1.85, 2.3.1.86
   H+ + Decanoyl-ACP + Malonyl-acyl-carrierprotein- => CO2 + 3-oxododecanoyl-acp + ACP  (cytosol)
   Genes: CP001095_1_1054 or CP001095_1_1631 or CP001095_1_425 or CP001095_1_607

22. (3R)-3-Hydroxydodecanoyl-[acyl-carrier-protein]:NADP+ oxidoreductase (rxn05340_c0), EC 2.3.1.85, 2.3.1.86
   NADP + D-3-Hydroxydodecanoyl-[acp] <=> H+ + NADPH + 3-oxododecanoyl-acp  (cytosol)
   Genes: CP001095_1_1054 or CP001095_1_1631 or CP001095_1_2346 or CP001095_1_425 or CP001095_1_607

23. fatty-acyl-ACP hydrolase (rxn08433_c0), EC 3.1.2.14
   H2O + Decanoyl-ACP => H+ + ACP + Decanoate  (cytosol)

24. fatty-acid--CoA ligase (decanoate), peroxisomal (rxn09453_c0), EC 6.2.1.2, 6.2.1.3
   ATP + CoA + Decanoate => PPi + H+ + AMP + Decanoyl-CoA  (cytosol)
   Genes: CP001095_1_1054 or CP001095_1_1631 or CP001095_1_425 or CP001095_1_607

25. fatty-acyl-ACP hydrolase (rxn08438_c0), EC 3.1.2.14
   H2O + Octanoyl-ACP => H+ + ACP + octanoate  (cytosol)

26. octanoyl-CoA ligase (rxn09444_c0), EC 6.2.1.2, 6.2.1.3
   ATP + CoA + octanoate => PPi + H+ + AMP + Octanoyl-CoA  (cytosol)
   Genes: CP001095_1_1054 or CP001095_1_1631 or CP001095_1_425 or CP001095_1_607

27. (3R)-3-Hydroxypalmitoyl-[acyl-carrier-protein] hydro-lyase (rxn05335_c0), EC 2.3.1.85, 2.3.1.86
   HMA <=> H2O + (2E)-Tetradecenoyl-[acp]  (cytosol)
   Genes: CP001095_1_1054 or CP001095_1_1631 or CP001095_1_2346 or CP001095_1_425 or CP001095_1_607

28. Tetradecanoyl-[acyl-carrier protein]:malonyl-CoA C-acyltransferase(decarboxylating, oxoacyl- and enoyl-reducing and thioester-hydrolysing) (rxn05351_c0), EC 2.3.1.85, 2.3.1.86
   H+ + NADPH + (2E)-Tetradecenoyl-[acp] => NADP + Myristoyl-ACP  (cytosol)
   Genes: CP001095_1_1054 or CP001095_1_1631 or CP001095_1_2346 or CP001095_1_425 or CP001095_1_607

29. Tetradecanoyl-[acyl-carrier protein]:malonyl-[acyl-carrier-protein] C-acyltransferase (decarboxylating) (rxn05344_c0), EC 2.3.1.85, 2.3.1.86
   H+ + Myristoyl-ACP + Malonyl-acyl-carrierprotein- => CO2 + 3-oxohexadecanoyl-acp + ACP  (cytosol)
   Genes: CP001095_1_1054 or CP001095_1_1631 or CP001095_1_425 or CP001095_1_607

30. (3R)-3-Hydroxypalmitoyl-[acyl-carrier-protein]:NADP+ oxidoreductase (rxn05336_c0), EC 2.3.1.85, 2.3.1.86
   NADP + R-3-hydroxypalmitoyl-acyl-carrierprotein- <=> H+ + NADPH + 3-oxohexadecanoyl-acp  (cytosol)
   Genes: CP001095_1_1054 or CP001095_1_1631 or CP001095_1_2346 or CP001095_1_425 or CP001095_1_607

31. fatty-acyl-ACP hydrolase (rxn08434_c0), EC 3.1.2.14
   H2O + Myristoyl-ACP => H+ + ACP + Myristic acid  (cytosol)

32. acyl-coenzyme A ligase (rxn05736_c0), EC 6.2.1.2, 6.2.1.3
   ATP + CoA + Myristic acid => PPi + H+ + AMP + Myristoyl-CoA  (cytosol)
   Genes: CP001095_1_1054 or CP001095_1_1631 or CP001095_1_425 or CP001095_1_607

33. (3R)-3-Hydroxyhexanoyl-[acyl-carrier-protein]:NADP+ oxidoreductase (rxn05337_c0), EC 2.3.1.85, 2.3.1.86
   NADP + D-3-Hydroxyhexanoyl-[acp] <=> H+ + NADPH + 3-Oxohexanoyl-[acp]  (cytosol)
   Genes: CP001095_1_1054 or CP001095_1_1631 or CP001095_1_2346 or CP001095_1_425 or CP001095_1_607

34. (3R)-3-Hydroxybutanoyl-[acyl-carrier protein]:NADP+ oxidoreductase (rxn05339_c0), EC 2.3.1.85, 2.3.1.86
   NADP + (R)-3-Hydroxybutanoyl-[acyl-carrier protein] <=> H+ + NADPH + Acetoacetyl-ACP  (cytosol)
   Genes: CP001095_1_1054 or CP001095_1_1631 or CP001095_1_2346 or CP001095_1_425 or CP001095_1_607

35. (3R)-3-Hydroxytetradecanoyl-[acyl-carrier-protein]:NADP+ oxidoreductase (rxn05342_c0), EC 2.3.1.85, 2.3.1.86
   NADP + HMA <=> H+ + NADPH + 3-oxotetradecanoyl-acp  (cytosol)
   Genes: CP001095_1_1054 or CP001095_1_1631 or CP001095_1_2346 or CP001095_1_425 or CP001095_1_607

36. butyryl-[acyl-carrier protein]:malonyl-[acyl-carrier-protein] C-acyltransferase (decarboxylating) (rxn05346_c0), EC 2.3.1.85, 2.3.1.86
   H+ + Butyryl-ACP + Malonyl-acyl-carrierprotein- => CO2 + 3-Oxohexanoyl-[acp] + ACP  (cytosol)
   Genes: CP001095_1_1054 or CP001095_1_1631 or CP001095_1_425 or CP001095_1_607

37. Acyl-[acyl-carrier-protein]:malonyl-[acyl-carrier-protein] C-acyltransferase (decarboxylating) (rxn05347_c0), EC 2.3.1.85, 2.3.1.86
   H+ + Malonyl-acyl-carrierprotein- + Acetyl-ACP => CO2 + Acetoacetyl-ACP + ACP  (cytosol)
   Genes: CP001095_1_1054 or CP001095_1_1631 or CP001095_1_425 or CP001095_1_607

38. Dodecanoyl-[acyl-carrier protein]: malonyl-CoA C-acyltransferase(decarboxylating, oxoacyl- and enoyl-reducing and thioester-hydrolysing) (rxn05355_c0), EC 2.3.1.85, 2.3.1.86
   H+ + NADPH + (2E)-Dodecenoyl-[acp] => NADP + Dodecanoyl-ACP  (cytosol)
   Genes: CP001095_1_1054 or CP001095_1_1631 or CP001095_1_2346 or CP001095_1_425 or CP001095_1_607

39. dodecanoyl-[acyl-carrier-protein]:malonyl-[acyl-carrier-protein] C-acyltransferase (decarboxylating) (rxn05345_c0), EC 2.3.1.85, 2.3.1.86
   H+ + Dodecanoyl-ACP + Malonyl-acyl-carrierprotein- => CO2 + 3-oxotetradecanoyl-acp + ACP  (cytosol)
   Genes: CP001095_1_1054 or CP001095_1_1631 or CP001095_1_425 or CP001095_1_607

40. Dodecanoyl-[acyl-carrier-protein] hydrolase (rxn06556_c0), EC 3.1.2.21
   H2O + Dodecanoyl-ACP => H+ + ACP + ddca  (cytosol)

41. acyl-coenzyme A ligase (rxn09452_c0), EC 6.2.1.2, 6.2.1.3
   ATP + CoA + ddca => PPi + H+ + AMP + Lauroyl-CoA  (cytosol)
   Genes: CP001095_1_1054 or CP001095_1_1631 or CP001095_1_425 or CP001095_1_607

42. fatty-acid-CoA ligase (decanoate transport via vectoral Co-A coupling) (rxn08448_c0), EC 6.2.1.2, 6.2.1.3
   ATP [cytosol] + CoA [cytosol] + H+ [extracellular space] + Decanoate [extracellular space] => PPi [cytosol] + 2 H+ [cytosol] + AMP [cytosol] + Decanoyl-CoA [cytosol]
   Genes: CP001095_1_1054 or CP001095_1_1631 or CP001095_1_425 or CP001095_1_607

43. fatty-acid-CoA ligase (dodecanoate transport via vectoral Co-A coupling) (rxn08449_c0), EC 6.2.1.2, 6.2.1.3
   ATP [cytosol] + CoA [cytosol] + H+ [extracellular space] + ddca [extracellular space] => PPi [cytosol] + 2 H+ [cytosol] + AMP [cytosol] + Lauroyl-CoA [cytosol]
   Genes: CP001095_1_1054 or CP001095_1_1631 or CP001095_1_425 or CP001095_1_607

44. fatty-acid-CoA ligase (tetradecanoate transport via vectoral Co-A coupling) (rxn08450_c0), EC 6.2.1.2, 6.2.1.3
   ATP [cytosol] + CoA [cytosol] + H+ [extracellular space] + Myristic acid [extracellular space] => PPi [cytosol] + 2 H+ [cytosol] + AMP [cytosol] + Myristoyl-CoA [cytosol]
   Genes: CP001095_1_1054 or CP001095_1_1631 or CP001095_1_425 or CP001095_1_607

45. fatty-acid-CoA ligase (tetradecenoate transport via vectoral Co-A coupling) (rxn08451_c0), EC 6.2.1.2, 6.2.1.3
   ATP [cytosol] + CoA [cytosol] + H+ [extracellular space] + tetradecenoate [extracellular space] => PPi [cytosol] + H+ [cytosol] + AMP [cytosol] + Tetradecenoyl-CoA [cytosol]
   Genes: CP001095_1_1054 or CP001095_1_1631 or CP001095_1_425 or CP001095_1_607

46. fatty-acid-CoA ligase (hexadecanoate transport via vectoral Co-A coupling) (rxn08452_c0), EC 6.2.1.2, 6.2.1.3
   ATP [cytosol] + CoA [cytosol] + H+ [extracellular space] + Palmitate [extracellular space] => PPi [cytosol] + 2 H+ [cytosol] + AMP [cytosol] + Palmitoyl-CoA [cytosol]
   Genes: CP001095_1_1054 or CP001095_1_1631 or CP001095_1_425 or CP001095_1_607

47. fatty-acid-CoA ligase (hexadecenoate transport via vectoral Co-A coupling) (rxn08453_c0), EC 6.2.1.2, 6.2.1.3
   ATP [cytosol] + CoA [cytosol] + H+ [extracellular space] + hexadecenoate [extracellular space] => PPi [cytosol] + H+ [cytosol] + AMP [cytosol] + Hexadecenoyl-CoA [cytosol]
   Genes: CP001095_1_1054 or CP001095_1_1631 or CP001095_1_425 or CP001095_1_607

48. fatty-acid-CoA ligase (octadecanoate transport via vectoral Co-A coupling) (rxn08454_c0), EC 6.2.1.2, 6.2.1.3
   ATP [cytosol] + CoA [cytosol] + H+ [extracellular space] + ocdca [extracellular space] => PPi [cytosol] + 2 H+ [cytosol] + AMP [cytosol] + strcoa [cytosol]
   Genes: CP001095_1_1054 or CP001095_1_1631 or CP001095_1_425 or CP001095_1_607

49. fatty-acid-CoA ligase (octadecenoate transport via vectoral Co-A coupling) (rxn08455_c0), EC 6.2.1.2, 6.2.1.3
   ATP [cytosol] + CoA [cytosol] + H+ [extracellular space] + octadecenoate [extracellular space] => PPi [cytosol] + H+ [cytosol] + AMP [cytosol] + Octadecenoyl-CoA [cytosol]
   Genes: CP001095_1_1054 or CP001095_1_1631 or CP001095_1_425 or CP001095_1_607

50. fatty-acid-CoA ligase (hexanoate transport via vectoral Co-A coupling) (rxn08456_c0), EC 6.2.1.2, 6.2.1.3
   ATP [cytosol] + CoA [cytosol] + H+ [extracellular space] + Hexanoate [extracellular space] => PPi [cytosol] + 2 H+ [cytosol] + AMP [cytosol] + Hexanoyl-CoA [cytosol]
   Genes: CP001095_1_1054 or CP001095_1_1631 or CP001095_1_425 or CP001095_1_607

51. fatty-acid-CoA ligase (octanoate transport via vectoral Co-A coupling) (rxn08457_c0), EC 6.2.1.2, 6.2.1.3
   ATP [cytosol] + CoA [cytosol] + H+ [extracellular space] + octanoate [extracellular space] => PPi [cytosol] + 2 H+ [cytosol] + AMP [cytosol] + Octanoyl-CoA [cytosol]
   Genes: CP001095_1_1054 or CP001095_1_1631 or CP001095_1_425 or CP001095_1_607

52. fatty-acid--CoA ligase (octadecynoate) (rxn09447_c0), EC 6.2.1.2, 6.2.1.3
   ATP + CoA + octadecynoate => PPi + AMP + Octadecynoyl-CoA  (cytosol)
   Genes: CP001095_1_1054 or CP001095_1_1631 or CP001095_1_425 or CP001095_1_607

53. fatty-acyl-ACP hydrolase (rxn09456_c0), EC 3.1.2.14
   H2O + Octadecanoyl-ACP => H+ + ACP + ocdca  (cytosol)

54. acyl-coenzyme A ligase (rxn09449_c0), EC 6.2.1.2, 6.2.1.3
   ATP + CoA + ocdca => PPi + H+ + AMP + strcoa  (cytosol)
   Genes: CP001095_1_1054 or CP001095_1_1631 or CP001095_1_425 or CP001095_1_607

55. fatty-acid--CoA ligase (Iso-C16:1) (rxn10019_c0), EC 6.2.1.2, 6.2.1.3
   ATP + CoA + Fatty acid (Iso-C16:1) <=> PPi + H+ + AMP + Iso-C16:1 CoA  (cytosol)
   Genes: CP001095_1_1054 or CP001095_1_1631 or CP001095_1_425 or CP001095_1_607

56. fatty-acid--CoA ligase (anteiso-C17:1) (rxn10020_c0), EC 6.2.1.2, 6.2.1.3
   ATP + CoA + Fatty acid (Anteiso-C17:1) <=> PPi + H+ + AMP + Anteiso-C17:1 CoA  (cytosol)
   Genes: CP001095_1_1054 or CP001095_1_1631 or CP001095_1_425 or CP001095_1_607

57. fatty-acid--CoA ligase (Iso-C17:1) (rxn10021_c0), EC 6.2.1.2, 6.2.1.3
   ATP + CoA + Fatty acid (Iso-C17:1) <=> PPi + H+ + AMP + Iso-C17:1 CoA  (cytosol)
   Genes: CP001095_1_1054 or CP001095_1_1631 or CP001095_1_425 or CP001095_1_607

58. fatty-acid--CoA ligase (Iso-C14:0) (rxn10404_c0), EC 6.2.1.2, 6.2.1.3
   ATP + CoA + fa1 => PPi + AMP + Iso-C14:0 CoA  (cytosol)
   Genes: CP001095_1_1054 or CP001095_1_1631 or CP001095_1_425 or CP001095_1_607

59. fatty-acid--CoA ligase (anteiso-C15:0) (rxn10405_c0), EC 6.2.1.2, 6.2.1.3
   ATP + CoA + fa4 => PPi + AMP + Anteiso-C15:0 CoA  (cytosol)
   Genes: CP001095_1_1054 or CP001095_1_1631 or CP001095_1_425 or CP001095_1_607

60. fatty-acid--CoA ligase (Iso-C15:0) (rxn10406_c0), EC 6.2.1.2, 6.2.1.3
   ATP + CoA + fa3 => PPi + AMP + Iso-C15:0 CoA  (cytosol)
   Genes: CP001095_1_1054 or CP001095_1_1631 or CP001095_1_425 or CP001095_1_607

61. fatty-acid--CoA ligase (Iso-C16:0) (rxn10407_c0), EC 6.2.1.2, 6.2.1.3
   ATP + CoA + fa6 => PPi + AMP + Iso-C16:0 CoA  (cytosol)
   Genes: CP001095_1_1054 or CP001095_1_1631 or CP001095_1_425 or CP001095_1_607

62. fatty-acid--CoA ligase (Iso-C17:0) (rxn10409_c0), EC 6.2.1.2, 6.2.1.3
   ATP + CoA + fa11 => PPi + AMP + Iso-C17:0 CoA  (cytosol)
   Genes: CP001095_1_1054 or CP001095_1_1631 or CP001095_1_425 or CP001095_1_607

63. acyl coa transferase (c18:1(c9)) (rxn12282_c0), EC 6.2.1.2, 6.2.1.3
   ATP + CoA + Oleate => PPi + H+ + AMP + cis-octadec-9-enoyl-coa  (cytosol)
   Genes: CP001095_1_1054 or CP001095_1_1631 or CP001095_1_425 or CP001095_1_607

64. RXN-9548 (rxn34724_c0), EC 3.1.2.14
   H2O + Stearoyl-[acyl-carrier protein] => H+ + ACP + ocdca  (cytosol)